EMBL GEMs Phaeobacter gallaeciensis JL2886: Sulfur metabolism
Organism: Phaeobacter gallaeciensis JL2886
4 reactions and 4 genes.
The model file names no subsystems; reactions are grouped by the subsystem or pathway that their identifiers have in BiGG, VMH, KEGG or MetaCyc, so a group may be only a fragment of its pathway.

1. Adenosine 5'-phosphosulfate reductase; (APSR), EC 1.8.4.10
   Adenosine 5'-phosphosulfate + Reduced thioredoxin -> AMP + 2 H+ + Sulfite + Oxidized thioredoxin  (cytosol)
   Genes: WP_065273194.1

2. Sulfite reductase (NADPH2) (SULRi), EC 1.8.1.2
   5 H+ + 3 NADPH + Sulfite -> 3 H2O + Hydrogen sulfide + 3 NADP+  (cytosol)
   Genes: WP_065273195.1 and WP_082995980.1

3. FMNH2 dependent monooxygenase (FDMOtau)
   Reduced FMN + O2 + Taurine -> Aminoacetaldehyde + FMN + H+ + H2O + Sulfite  (cytosol)

4. Aminoacetaldehyde oxidation (ALDD31)
   Aminoacetaldehyde + H2O + NAD+ -> Glycine + 2 H+ + NADH  (cytosol)
   Genes: WP_065271802.1